Fatty Acid Degradation in an organism or community that the file does not name
Subsystem of bin_6 (msysbio/microbetag), a genome-scale metabolic model of an organism or community that the file does not name. It holds 12 reactions and 7 genes.
The model file names no subsystems; reactions are grouped by the subsystem or pathway that their identifiers have in BiGG, VMH, KEGG or MetaCyc, so a group may be only a fragment of its pathway.

1. (S)-3-Hydroxybutanoyl-CoA:NAD+ oxidoreductase (rxn01451_c0), EC 1.1.1.211, 1.1.1.35
   (S)-3-Hydroxybutyryl-CoA + NAD <-> Acetoacetyl-CoA + NADH + H+  (cytosol)
   Genes: bin_6.peg.1572 or bin_6.peg.5524 or bin_6.peg.1762 or bin_6.peg.1762

2. Acetyl-CoA:acetyl-CoA C-acetyltransferase (rxn00178_c0), EC 2.3.1.9
   2 Acetyl-CoA <-> CoA + Acetoacetyl-CoA  (cytosol)
   Genes: bin_6.peg.5377 or bin_6.peg.1879 or bin_6.peg.1763 or bin_6.peg.1879 or bin_6.peg.5377

3. Tetradecanoyl-CoA:(acceptor) 2,3-oxidoreductase (rxn02803_c0), EC 1.3.3.6, 1.3.99.-, 1.3.99.13
   FAD + Myristoyl-CoA + H+ <-> FADH2 + (2E)-Tetradecenoyl-CoA  (cytosol)
   Genes: bin_6.peg.1761

4. Glutaryl-CoA:(acceptor) 2,3-oxidoreductase (decarboxylating) (rxn01802_c0), EC 1.3.99.7
   Glutaryl-CoA + FAD + H+ -> Crotonyl-CoA + CO2 + FADH2  (cytosol)
   Genes: bin_6.peg.1761

5. Butanoyl-CoA:oxygen 2-oxidoreductase (rxn00872_c0), EC 1.3.3.6, 1.3.8.1, 1.3.99.-
   Crotonyl-CoA + FADH2 -> Butyryl-CoA + FAD + H+  (cytosol)
   Genes: bin_6.peg.1761

6. (S)-3-Hydroxybutanoyl-CoA hydro-lyase (rxn02167_c0), EC 4.2.1.-, 4.2.1.17, 4.2.1.55
   (S)-3-Hydroxybutyryl-CoA <-> H2O + Crotonyl-CoA  (cytosol)
   Genes: bin_6.peg.1572 or bin_6.peg.5524 or bin_6.peg.1762

7. Lauroyl-CoA:(acceptor) 2,3-oxidoreductase (rxn02720_c0), EC 1.3.3.6, 1.3.99.-, 1.3.99.13
   FAD + H+ + Lauroyl-CoA <-> (2E)-Dodecenoyl-CoA + FADH2  (cytosol)
   Genes: bin_6.peg.1761

8. Palmitoyl-CoA:oxygen 2-oxidoreductase (rxn00946_c0), EC 1.3.3.6, 1.3.8.9, 1.3.99.-
   FAD + H+ + Palmitoyl-CoA <-> FADH2 + (2E)-Hexadecenoyl-CoA  (cytosol)
   Genes: bin_6.peg.1761

9. Octanoyl-CoA:oxygen 2-oxidoreductase (rxn02679_c0), EC 1.3.3.6, 1.3.99.-, 1.3.99.13
   Octanoyl-CoA + FAD + H+ <-> FADH2 + (2E)-Octenoyl-CoA  (cytosol)
   Genes: bin_6.peg.1761

10. Hexanoyl-CoA:(acceptor) 2,3-oxidoreductase (rxn03251_c0), EC 1.3.3.6, 1.3.8.1, 1.3.99.-
   Hexanoyl-CoA + FAD + H+ <-> (2E)-Hexenoyl-CoA + FADH2  (cytosol)
   Genes: bin_6.peg.1761

11. Decanoyl-CoA:(acceptor) 2,3-oxidoreductase (rxn03253_c0), EC 1.3.3.6, 1.3.99.-, 1.3.99.13
   FAD + H+ + Decanoyl-CoA <-> FADH2 + (2E)-Decenoyl-CoA  (cytosol)
   Genes: bin_6.peg.1761

12. (S)-3-Hydroxybutanoyl-CoA 3-epimerase (rxn02345_c0), EC 5.1.2.3
   (S)-3-Hydroxybutyryl-CoA <-> (R)-3-Hydroxybutanoyl-CoA  (cytosol)
   Genes: bin_6.peg.1762

Genes: bin_6.peg.1572, bin_6.peg.5524, bin_6.peg.1762, bin_6.peg.1761, bin_6.peg.5377, bin_6.peg.1879, bin_6.peg.1763